One subsystem of output_orthofinder_from_CFT073 (PaulineGHG/aucomana), a genome-scale metabolic model of an organism or community that the file does not name: 9 reactions and 15 genes.

1. Enolase
   2-phospho-D-glycerate <-> H2O + phosphoenolpyruvate  (cytosol)
   Genes: UTI89_C3148

2. Pyruvate kinase I
   H+ + phosphoenolpyruvate + ADP -> pyruvate + ATP  (cytosol)
   Genes: (UTI89_C1868) or (UTI89_C2058)

3. Probable phosphoglycerate mutase 2
   2-phospho-D-glycerate <-> 3-phospho-D-glycerate  (cytosol)
   Genes: (UTI89_C4157) or (UTI89_C5168) or (UTI89_C0752)

4. Transketolase 1
   D-sedoheptulose 7-phosphate + D-glyceraldehyde 3-phosphate <-> D-ribose 5-phosphate + D-xylulose 5-phosphate  (cytosol)
   Genes: (UTI89_C4400) or (UTI89_C3323) or (UTI89_C2789)

5. Ribose 5-phosphate isomerase A
   D-ribose 5-phosphate <-> D-ribulose 5-phosphate  (cytosol)
   Genes: (UTI89_C3300) or (UTI89_C4685)

6. Probable phosphoribulokinase
   D-ribulose 5-phosphate + ATP <-> H+ + D-ribulose-1,5-bisphosphate + ADP  (cytosol)
   Genes: UTI89_C3858

7. Ribulose-phosphate 3-epimerase
   D-ribulose 5-phosphate <-> D-xylulose 5-phosphate  (cytosol)
   Genes: UTI89_C3884

8. Transketolase 1
   D-erythrose 4-phosphate + D-xylulose 5-phosphate <-> β-D-fructofuranose 6-phosphate + D-glyceraldehyde 3-phosphate  (cytosol)
   Genes: (UTI89_C4400) or (UTI89_C3323) or (UTI89_C2789)

9. Transaldolase B
   D-sedoheptulose 7-phosphate + D-glyceraldehyde 3-phosphate <-> β-D-fructofuranose 6-phosphate + D-erythrose 4-phosphate  (cytosol)
   Genes: (UTI89_C0009) or (UTI89_C2788)

Subsystem: Rubisco shunt